Gut microbiome atlas model msp_1782: Reactions with no subsystem (part 1 of 2)
Organism: Prevotella melaninogenica (metagenomic species pangenome msp_1782)
411 reactions.

reaction | equation | compartment | EC | gene rule | PMID
rxn00137: Adenosine 3',5'-bisphosphate 3'(2')-phosphohydrolase | H2O + Adenosine 3-5-bisphosphate => Phosphate + AMP + H+ | cytosol | 3.1.3.7 | - | -
rxn00231: Acetamide amidohydrolase | H2O + Acetamide => NH3 + Acetate | cytosol | 3.5.1.4 | - | -
rxn00273: Acetyl-CoA:glycine C-acetyltransferase | CoA + 2-Amino-acetoacetate => Acetyl-CoA + Glycine | cytosol | 2.3.1.29 | - | -
rxn01133: Acetyl-CoA:maltose O-acetyltransferase | Acetyl-CoA + Maltose => CoA + Acetyl-maltose | cytosol | 2.3.1.79 | - | -
rxn05291: KAS8 | 14 NADPH + Acetyl-CoA + 20 H+ + 7 Malonyl-CoA => 6 H2O + 14 NADP + 8 CoA + 7 CO2 + Palmitate | cytosol | 2.3.1.41 | - | -
rxn05744: b-ketoacyl synthetase (n-C14:0) | 12 NADPH + Acetyl-CoA + 17 H+ + 6 Malonyl-CoA => 5 H2O + 12 NADP + 7 CoA + 6 CO2 + Myristic acid | cytosol | 2.3.1.41 | - | -
rxn06190: Acyl-CoA:beta-D-galactoside 6-acetyltransferase | Acetyl-CoA + beta-D-Galactoside => CoA + 6-Acetyl-beta-D-galactoside | cytosol | 2.3.1.18 | - | -
rxn06673: Acetyl-CoA:carbon-dioxide ligase (ADP-forming) | Acetyl-CoA + Carboxybiotin-carboxyl-carrier protein => Malonyl-CoA + Holo-[carboxylase] | cytosol | 6.4.1.2 | - | -
rxn05274: KAS1 | 10 NADPH + 14 H+ + 5 Malonyl-CoA + Isobutyryl-CoA => 4 H2O + 10 NADP + 6 CoA + 5 CO2 + fa1 | cytosol | 2.3.1.41 | - | -
rxn05247: FACOAL140(ISO) | ATP + CoA + H+ + fa1 => PPi + AMP + fa1coa | cytosol | 6.2.1.3 | - | -
rxn10216: isotetradecanoyl-1-acylglycerol-3-phosphate O-acyltransferase | fa1coa + 1-isotetradecanoyl-sn-glycerol 3-phosphate => CoA + 1,2-diisotetradecanoyl-sn-glycerol 3-phosphate | cytosol | 2.3.1.51 | - | -
rxn10222: isotetradecanoyl-phosphatidate cytidylyltransferase | CTP + 1,2-diisotetradecanoyl-sn-glycerol 3-phosphate <=> PPi + CDP-1,2-diisotetradecanoylglycerol | cytosol | 2.7.7.41 | - | -
rxn10228: isotetradecanoyl-CDPdiacylglycerol-serine O-phosphatidyltransferase | L-Serine + CDP-1,2-diisotetradecanoylglycerol => CMP + H+ + Diisotetradecanoylphosphatidylserine | cytosol | 2.7.8.8 | - | -
rxn10261: isotetradecanoyl-CDPdiacylglycerol:sn-glycerol-3-phosphate 3-phosphatidyltransferase | Glycerol-3-phosphate + CDP-1,2-diisotetradecanoylglycerol => CMP + Diisotetradecanoylphosphatidylglycerophosphate | cytosol | 2.7.8.5 | - | -
rxn10404: fatty-acid--CoA ligase (Iso-C14:0) | ATP + CoA + H+ + fa1 => PPi + AMP + Iso-C14:0 CoA | cytosol | 6.2.1.3 | - | -
rxn05275: KAS11 | 12 NADPH + 17 H+ + 6 Malonyl-CoA + Isovaleryl-CoA => 5 H2O + 12 NADP + 7 CoA + 6 CO2 + fa11 | cytosol | 2.3.1.41 | - | -
rxn05252: FACOAL170(ISO) | ATP + CoA + H+ + fa11 => PPi + AMP + fa11coa | cytosol | 6.2.1.3 | - | -
rxn10214: isoheptadecanoyl-1-acylglycerol-3-phosphate O-acyltransferase | fa11coa + 1-isoheptadecanoyl-sn-glycerol 3-phosphate => CoA + 1,2-diisoheptadecanoyl-sn-glycerol 3-phosphate | cytosol | 2.3.1.51 | - | -
rxn10220: isoheptadecanoyl-phosphatidate cytidylyltransferase | CTP + 1,2-diisoheptadecanoyl-sn-glycerol 3-phosphate <=> PPi + CDP-1,2-diisoheptadecanoylglycerol | cytosol | 2.7.7.41 | - | -
rxn10226: isoheptadecanoyl-CDPdiacylglycerol-serine O-phosphatidyltransferase | L-Serine + CDP-1,2-diisoheptadecanoylglycerol => CMP + H+ + Diisoheptadecanoylphosphatidylserine | cytosol | 2.7.8.8 | - | -
rxn10259: isoheptadecanoyl-CDPdiacylglycerol:sn-glycerol-3-phosphate 3-phosphatidyltransferase | Glycerol-3-phosphate + CDP-1,2-diisoheptadecanoylglycerol => CMP + Diisoheptadecanoylphosphatidylglycerophosphate | cytosol | 2.7.8.5 | - | -
rxn10409: fatty-acid--CoA ligase (Iso-C17:0) | ATP + CoA + H+ + fa11 => PPi + AMP + Iso-C17:0 CoA | cytosol | 6.2.1.3 | - | -
rxn05276: KAS12 | 12 NADPH + 17 H+ + 6 Malonyl-CoA + 2-Methylbutyryl-CoA => 5 H2O + 12 NADP + 7 CoA + 6 CO2 + fa12 | cytosol | 2.3.1.41 | - | -
rxn05251: FACOAL170(anteiso) | ATP + CoA + H+ + fa12 => PPi + AMP + fa12coa | cytosol | 6.2.1.3 | - | -
rxn10215: anteisoheptadecanoyl-1-acylglycerol-3-phosphate O-acyltransferase | fa12coa + 1-anteisoheptadecanoyl-sn-glycerol 3-phosphate => CoA + 1,2-dianteisoheptadecanoyl-sn-glycerol 3-phosphate | cytosol | 2.3.1.51 | - | -
rxn10221: anteisoheptadecanoyl-phosphatidate cytidylyltransferase | CTP + 1,2-dianteisoheptadecanoyl-sn-glycerol 3-phosphate <=> PPi + CDP-1,2-dianteisoheptadecanoylglycerol | cytosol | 2.7.7.41 | - | -
rxn10227: anteisoheptadecanoyl-CDPdiacylglycerol-serine O-phosphatidyltransferase | L-Serine + CDP-1,2-dianteisoheptadecanoylglycerol => CMP + H+ + Dianteisoheptadecanoylphosphatidylserine | cytosol | 2.7.8.8 | - | -
rxn10260: anteisoheptadecanoyl-CDPdiacylglycerol:sn-glycerol-3-phosphate 3-phosphatidyltransferase | Glycerol-3-phosphate + CDP-1,2-dianteisoheptadecanoylglycerol => CMP + Dianteisoheptadecanoylphosphatidylglycerophosphate | cytosol | 2.7.8.5 | - | -
rxn10408: fatty-acid--CoA ligase (anteiso-C17:0) | ATP + CoA + H+ + fa12 => PPi + AMP + Anteiso-C17:0 CoA | cytosol | 6.2.1.3 | - | -
rxn05278: KAS3 | 10 NADPH + 14 H+ + 5 Malonyl-CoA + Isovaleryl-CoA => 4 H2O + 10 NADP + 6 CoA + 5 CO2 + fa3 | cytosol | 2.3.1.41 | - | -
rxn05249: FACOAL150(ISO) | ATP + CoA + H+ + fa3 => PPi + AMP + fa3coa | cytosol | 6.2.1.3 | - | -
rxn10217: isopentadecanoyl-1-acylglycerol-3-phosphate O-acyltransferase | fa3coa + 1-isopentadecanoyl-sn-glycerol 3-phosphate => CoA + 1,2-diisopentadecanoyl-sn-glycerol 3-phosphate | cytosol | 2.3.1.51 | - | -
rxn10223: isopentadecanoyl-phosphatidate cytidylyltransferase | CTP + 1,2-diisopentadecanoyl-sn-glycerol 3-phosphate <=> PPi + CDP-1,2-diisopentadecanoylglycerol | cytosol | 2.7.7.41 | - | -
rxn10229: isopentadecanoyl-CDPdiacylglycerol-serine O-phosphatidyltransferase | L-Serine + CDP-1,2-diisopentadecanoylglycerol => CMP + H+ + Diisopentadecanoylphosphatidylserine | cytosol | 2.7.8.8 | - | -
rxn10262: isopentadecanoyl-CDPdiacylglycerol:sn-glycerol-3-phosphate 3-phosphatidyltransferase | Glycerol-3-phosphate + CDP-1,2-diisopentadecanoylglycerol => CMP + Diisopentadecanoylphosphatidylglycerophosphate | cytosol | 2.7.8.5 | - | -
rxn10406: fatty-acid--CoA ligase (Iso-C15:0) | ATP + CoA + H+ + fa3 => PPi + AMP + Iso-C15:0 CoA | cytosol | 6.2.1.3 | - | -
rxn05279: KAS4 | 10 NADPH + 14 H+ + 5 Malonyl-CoA + 2-Methylbutyryl-CoA => 4 H2O + 10 NADP + 6 CoA + 5 CO2 + fa4 | cytosol | 2.3.1.41 | - | -
rxn05248: FACOAL150(anteiso) | ATP + CoA + H+ + fa4 => PPi + AMP + fa4coa | cytosol | 6.2.1.3 | - | -
rxn10218: anteisopentadecanoyl-1-acylglycerol-3-phosphate O-acyltransferase | fa4coa + 1-anteisopentadecanoyl-sn-glycerol 3-phosphate => CoA + 1,2-dianteisopentadecanoyl-sn-glycerol 3-phosphate | cytosol | 2.3.1.51 | - | -
rxn10224: anteisopentadecanoyl-phosphatidate cytidylyltransferase | CTP + 1,2-dianteisopentadecanoyl-sn-glycerol 3-phosphate <=> PPi + CDP-1,2-dianteisopentadecanoylglycerol | cytosol | 2.7.7.41 | - | -
rxn10230: anteisopentadecanoyl-CDPdiacylglycerol-serine O-phosphatidyltransferase | L-Serine + CDP-1,2-dianteisopentadecanoylglycerol => CMP + H+ + Dianteisopentadecanoylphosphatidylserine | cytosol | 2.7.8.8 | - | -
rxn10263: anteisopentadecanoyl-CDPdiacylglycerol:sn-glycerol-3-phosphate 3-phosphatidyltransferase | Glycerol-3-phosphate + CDP-1,2-dianteisopentadecanoylglycerol => CMP + Dianteisopentadecanoylphosphatidylglycerophosphate | cytosol | 2.7.8.5 | - | -
rxn10405: fatty-acid--CoA ligase (anteiso-C15:0) | ATP + CoA + H+ + fa4 => PPi + AMP + Anteiso-C15:0 CoA | cytosol | 6.2.1.3 | - | -
rxn05280: KAS6 | 12 NADPH + 17 H+ + 6 Malonyl-CoA + Isobutyryl-CoA => 5 H2O + 12 NADP + 7 CoA + 6 CO2 + fa6 | cytosol | 2.3.1.41 | - | -
rxn05250: FACOAL160(ISO) | ATP + CoA + H+ + fa6 => PPi + AMP + fa6coa | cytosol | 6.2.1.3 | - | -
rxn10219: isohexadecanoyl-1-acylglycerol-3-phosphate O-acyltransferase | fa6coa + 1-isohexadecanoyl-sn-glycerol 3-phosphate => CoA + 1,2-diisohexadecanoyl-sn-glycerol 3-phosphate | cytosol | 2.3.1.51 | - | -
rxn10225: isohexadecanoyl-phosphatidate cytidylyltransferase | CTP + 1,2-diisohexadecanoyl-sn-glycerol 3-phosphate <=> PPi + CDP-1,2-diisohexadecanoylglycerol | cytosol | 2.7.7.41 | - | -
rxn10231: isohexadecanoyl-CDPdiacylglycerol-serine O-phosphatidyltransferase | L-Serine + CDP-1,2-diisohexadecanoylglycerol => CMP + H+ + Diisohexadecanoylphosphatidylserine | cytosol | 2.7.8.8 | - | -
rxn10264: isohexadecanoyl-CDPdiacylglycerol:sn-glycerol-3-phosphate 3-phosphatidyltransferase | Glycerol-3-phosphate + CDP-1,2-diisohexadecanoylglycerol => CMP + Diisohexadecanoylphosphatidylglycerophosphate | cytosol | 2.7.8.5 | - | -
rxn10407: fatty-acid--CoA ligase (Iso-C16:0) | ATP + CoA + H+ + fa6 => PPi + AMP + Iso-C16:0 CoA | cytosol | 6.2.1.3 | - | -
rxn10026: b-ketoacyl synthetase (Anteiso-C17:1) | 11 NADPH + 16 H+ + 6 Malonyl-CoA + 2-Methylbutyryl-CoA <=> 5 H2O + 11 NADP + 7 CoA + 6 CO2 + Fatty acid (Anteiso-C17:1) | cytosol | 2.3.1.41 | - | -
rxn10020: fatty-acid--CoA ligase (anteiso-C17:1) | ATP + CoA + Fatty acid (Anteiso-C17:1) => PPi + AMP + Anteiso-C17:1 CoA | cytosol | 6.2.1.3 | - | -
rxn10029: b-ketoacyl synthetase (n-C18:0) | 16 NADPH + Acetyl-CoA + 23 H+ + 8 Malonyl-CoA => 7 H2O + 16 NADP + 9 CoA + 8 CO2 + ocdca | cytosol | 2.3.1.41 | - | -
rxn08454: fatty-acid-CoA ligase (octadecanoate transport via vectoral Co-A coupling) | ATP + CoA + H+ + ocdca => PPi + AMP + strcoa | cytosol | 6.2.1.3 | - | -
rxn10213: stearoyl-1-acylglycerol-3-phosphate O-acyltransferase | strcoa + 1-octadecanoyl-sn-glycerol 3-phosphate => CoA + 1,2-dioctadecanoyl-sn-glycerol 3-phosphate | cytosol | 2.3.1.51 | - | -
rxn08311: CDP-diacylglycerol synthetase (n-C18:0) | CTP + 1,2-dioctadecanoyl-sn-glycerol 3-phosphate <=> PPi + CDP-1,2-dioctadecanoylglycerol | cytosol | 2.7.7.41 | - | -
rxn09113: Phosphatidylglycerol synthase (n-C18:0) | Glycerol-3-phosphate + CDP-1,2-dioctadecanoylglycerol <=> CMP + Phosphatidylglycerophosphate dioctadecanoyl | cytosol | 2.7.8.5 | - | -
rxn09210: Phosphatidylserine syntase (n-C18:0) | L-Serine + CDP-1,2-dioctadecanoylglycerol => CMP + H+ + phosphatidylserine dioctadecanoyl | cytosol | 2.7.8.8 | - | -
rxn09202: Phosphatidylserine decarboxylase (n-C18:0) | 2 H+ + phosphatidylserine dioctadecanoyl <=> CO2 + phosphatidylethanolamine dioctadecanoyl | cytosol | 4.1.1.65 | - | -
rxn10030: b-ketoacyl synthetase (n-C18:1) | 15 NADPH + Acetyl-CoA + 22 H+ + 8 Malonyl-CoA => 7 H2O + 15 NADP + 9 CoA + 8 CO2 + octadecenoate | cytosol | 2.3.1.41 | - | -
rxn08455: fatty-acid-CoA ligase (octadecenoate transport via vectoral Co-A coupling) | ATP + CoA + H+ + octadecenoate => PPi + AMP + Octadecenoyl-CoA | cytosol | 6.2.1.3 | - | -
rxn10034: b-ketoacyl synthetase (Iso-C16:1) | 11 NADPH + 16 H+ + 6 Malonyl-CoA + Isobutyryl-CoA <=> 5 H2O + 11 NADP + 7 CoA + 6 CO2 + Fatty acid (Iso-C16:1) | cytosol | 2.3.1.41 | - | -
rxn10019: fatty-acid--CoA ligase (Iso-C16:1) | ATP + CoA + Fatty acid (Iso-C16:1) => PPi + AMP + Iso-C16:1 CoA | cytosol | 6.2.1.3 | - | -
rxn10036: b-ketoacyl synthetase (n-C16:1) | 13 NADPH + Acetyl-CoA + 19 H+ + 7 Malonyl-CoA => 6 H2O + 13 NADP + 8 CoA + 7 CO2 + hexadecenoate | cytosol | 2.3.1.41 | - | -
rxn08453: fatty-acid-CoA ligase (hexadecenoate transport via vectoral Co-A coupling) | ATP + CoA + H+ + hexadecenoate => PPi + AMP + Hexadecenoyl-CoA | cytosol | 6.2.1.3 | - | -
rxn10038: b-ketoacyl synthetase (Iso-C17:1) | 11 NADPH + 16 H+ + 6 Malonyl-CoA + Isovaleryl-CoA <=> 5 H2O + 11 NADP + 7 CoA + 6 CO2 + Fatty acid (Iso-C17:1) | cytosol | 2.3.1.41 | - | -
rxn10021: fatty-acid--CoA ligase (Iso-C17:1) | ATP + CoA + Fatty acid (Iso-C17:1) => PPi + AMP + Iso-C17:1 CoA | cytosol | 6.2.1.3 | - | -
Biomass_Bacteria | 54.613 H2O + 59.98 ATP + 0.001787 NAD + 4.5e-05 NADH + 0.000335 NADPH + 0.000112 NADP + 0.000168 CoA + 0.01128 NH3 + 0.000223 FAD + 0.000223 Pyridoxal phosphate + 0.000223 S-Adenosyl-L-methionine + 0.000279 Acetyl-CoA + 0.2557 L-Glutamate + 0.000223 Heme + 0.003008 Mn2+ + 0.5953 Glycine + 0.003008 Zn2+ + 0.4991 L-Alanine + 0.2091 GTP + 0.3334 L-Lysine + 0.2342 L-Aspartate + 0.000223 GSH + 0.00376 Sulfate + 0.2874 L-Arginine + 0.1298 CTP + 0.2557 L-Glutamine + 0.2097 L-Serine + 0.000223 TPP + 0.003008 Cu2+ + 0.1493 L-Methionine + 0.1401 UTP + 0.004512 Ca2+ + 0.05523 L-Tryptophan + 0.18 L-Phenylalanine + 0.134 L-Tyrosine + 3.1e-05 Malonyl-CoA + 9.8e-05 Succinyl-CoA + 0.08899 L-Cysteine + 0.000223 Tetrahydrofolate + 0.004512 Cl- + 0.4378 L-Leucine + 0.02481 dATP + 0.03327 Putrescine + 0.0921 L-Histidine + 0.000223 5-10-Methylenetetrahydrofolate + 0.2148 L-Proline + 0.2342 L-Asparagine + 0.003008 Co2+ + 0.4119 L-Valine + 0.2465 L-Threonine + 0.000223 10-Formyltetrahydrofolate + 0.000223 Chorismate + 0.000223 Riboflavin + 0.02561 dGTP + 0.007519 Mg + 0.006744 Spermidine + 0.2823 L-Isoleucine + 0.000223 5-Methyltetrahydrofolate + 0.02561 dCTP + 0.02481 TTP + 0.000223 Siroheme + 5.5e-05 Bactoprenyl diphosphate + 0.006767 Fe2+ + 0.006767 fe3 + 0.001345 two linked disacharide tripeptide murein units (uncrosslinked, middle of chain) + 0.000605 two disacharide linked murein units, tripeptide crosslinked tetrapeptide (A2pm->D-ala) (middle of chain) + 0.005381 two linked disacharide tetrapeptide murein units (uncrosslinked, middle of chain) + 0.005448 two disacharide linked murein units, tetrapeptide corsslinked tetrapeptide (A2pm->D-ala) (middle of chain) + 0.000673 three disacharide linked murein units (tetrapeptide crosslinked tetrapeptide (A2pm->D-ala) & tetrapeptide corsslinked tetrapeptide (A2pm->D-ala)) (middle of chain) => 59.81 ADP + 58.8062 Phosphate + 0.7498 PPi + 59.81 H+ + Biomass | cytosol | - | - | -
rxn08607: D-glucose O-acetyltransferase | Acetyl-CoA + D-Glucose => CoA + 6-Acetyl-D-glucose | cytosol | 2.3.1.79 | - | -
rxn14279: acetyl-CoA:phosphinothricin N-acetyltransferase | Acetyl-CoA + Phosphinothricin <=> CoA + N-Acetylphinothricin | cytosol | 2.3.1.183 | - | -
rxn03094: Glycodeoxycholate amidohydrolase | H2O + Glycodeoxycholate <=> Glycine + Deoxycholate | cytosol | 3.5.1.24 | - | -
rxn09499: glycine-cleavage complex (lipoamide), mitochondrial | Glycine + H+ + Lipoamide <=> CO2 + S-aminomethyldihydrolipoamide | cytosol | 1.4.4.2 | - | -
rxn09498: glycine-cleavage system (lipoamide) irreversible, mitochondrial | Tetrahydrofolate + S-aminomethyldihydrolipoamide <=> NH3 + 5-10-Methylenetetrahydrofolate + Dihydrolipoamide | cytosol | 2.1.2.10 | - | -
rxn00909: 5-Methyltetrahyfrofolate:(acceptor) oxidoreductase | 5-10-Methylenetetrahydrofolate + FADH2 <=> FAD + 5-Methyltetrahydrofolate | cytosol | 1.5.1.20, 1.7.99.5 | - | -
rxn11007: TMDSf | 5-10-Methylenetetrahydrofolate + dUMP + FMNH2 <=> FMN + Tetrahydrofolate + dTMP | cytosol | 2.1.1.45 | - | -
rxn10951: PDH2 | CoA + Pyruvate + FMN + H+ => CO2 + Acetyl-CoA + FMNH2 | cytosol | 1.2.7.1 | - | -
rxn01241: Dihydrolipoamide:NAD+ oxidoreductase | NAD + Dihydrolipoamide <=> NADH + H+ + Lipoamide | cytosol | 1.8.1.4 | - | -
rxn09631: thiazole phosphate synthesis (xylulose 5-phosphate), yeast-specific | Glycine + H+ + L-Cysteine + D-Xylulose5-phosphate + O-Acetyl-L-homoserine => 3 H2O + CO2 + NH3 + Pyruvate + Acetate + GABA + 4-Methyl-5--2-phosphoethyl-thiazole | cytosol | - | - | -
rxn00950: Cystathionine L-homocysteine-lyase (deaminating) | H2O + Cystathionine <=> NH3 + Pyruvate + Homocysteine | cytosol | 4.4.1.8 | - | -
rxn02185: 2-Acetolactate pyruvate-lyase (carboxylating) | TPP + ALCTT <=> Pyruvate + 2-Hydroxyethyl-ThPP | cytosol | 2.2.1.6 | - | -
rxn05938 | CoA + Pyruvate + Oxidizedferredoxin => CO2 + Acetyl-CoA + H+ + Reducedferredoxin | cytosol | 1.2.7.1 | - | -
rxn05939: 2-oxoglutarate synthase (rev) | CO2 + H+ + Succinyl-CoA + Reducedferredoxin <=> CoA + 2-Oxoglutarate + Oxidizedferredoxin | cytosol | 1.2.7.3 | - | -
rxn02339: 4-Hydroxy-L-glutamate:2-oxoglutarate aminotransferase | 2-Oxoglutarate + 4-Hydroxy-L-glutamate <=> L-Glutamate + 4-Hydroxy-2-oxoglutarate | cytosol | 2.6.1.23, 2.6.1.1 | - | -
rxn11732 | NADH + 2-Oxoglutarate + H+ => NAD + 2-Hydroxyglutarate | cytosol | 1.1.1.95 | - | -
rxn05940: 2-oxobutanoate:ferredoxin 2-oxidoreductase (CoA-propionylating) | CoA + 2-Oxobutyrate + Oxidizedferredoxin <=> CO2 + H+ + Propionyl-CoA + Reducedferredoxin | cytosol | 1.2.7.1, 1.2.7.2 | - | -
rxn90005 | Pyruvate + TTP <=> Phosphoenolpyruvate + dTDP | cytosol | 2.7.1.40 | - | -
rxn00460: UTP:pyruvate O2-phosphotransferase | UDP + Phosphoenolpyruvate => Pyruvate + UTP | cytosol | 2.7.1.40 | - | -
rxn00556: UTP:D-fructose-6-phosphate 1-phosphotransferase | UTP + D-fructose-6-phosphate => UDP + D-fructose-1,6-bisphosphate | cytosol | 2.7.1.11 | - | -
rxn01347: UTP:Sedoheptulose 7-phosphate 1-phosphotransferase | UTP + Sedoheptulose7-phosphate => UDP + Sedoheptulose 1,7-bisphosphate | cytosol | 2.7.1.11 | - | -
rxn03194: (S)-2-Aceto-2-hydroxybutanoate pyruvate-lyase (carboxylating) | 2-Oxobutyrate + 2-Hydroxyethyl-ThPP => TPP + 2-Aceto-2-hydroxybutanoate | cytosol | 2.2.1.6 | - | -
rxn04676: D-xylulose-5-phosphate:thiamin diphosphate | TPP + D-Xylulose5-phosphate <=> Glyceraldehyde3-phosphate + 2-(1,2-Dihydroxyethyl)-TPP | cytosol | 2.2.1.1, 2.2.1.3 | - | -
rxn04678: D-Sedoheptulose-7-phosphate:thiamin diphosphate | TPP + Sedoheptulose7-phosphate <=> ribose-5-phosphate + 2-(1,2-Dihydroxyethyl)-TPP | cytosol | 2.2.1.1 | - | -
rxn09632: thiamin diphosphatase, extracellular | 2 H2O + TPP => 2 Phosphate + 2 H+ + Thiamin | cytosol | 3.1.3.2 | - | -
rxn03095: Taurodeoxycholate amidohydrolase | H2O + Taurodeoxycholate <=> Taurine + Deoxycholate | cytosol | 3.5.1.24 | - | -
rxn00547: ATP:D-fructose 6-phosphotransferase | ATP + D-Fructose => ADP + D-fructose-6-phosphate | cytosol | 2.7.1.1, 2.7.1.4 | - | -
rxn00551: Pyrophosphate:D-fructose-6-phosphate 1-phosphotransferase | PPi + D-fructose-6-phosphate => Phosphate + H+ + D-fructose-1,6-bisphosphate | cytosol | 2.7.1.90 | - | -
rxn00554: CTP:D-fructose-6-phosphate 1-phosphotransferase | CTP + D-fructose-6-phosphate => CDP + D-fructose-1,6-bisphosphate | cytosol | 2.7.1.11 | - | -
rxn00557: ITP:D-fructose-6-phosphate 1-phosphotransferase | ITP + D-fructose-6-phosphate => IDP + D-fructose-1,6-bisphosphate | cytosol | 2.7.1.11 | - | -
rxn08067: adentylate kinase (ITP) | AMP + ITP <=> ADP + IDP | cytosol | 2.7.4.3 | - | -
rxn00558: D-Glucose-6-phosphate ketol-isomerase | D-glucose-6-phosphate <=> D-fructose-6-phosphate | cytosol | 5.3.1.9 | - | -
rxn00585: trans-1,2-dihydrobenzene-1,2-diol:NADP+ oxidoreductase | NADP + trans-1,2-Dihydrobenzene-1,2-diol => NADPH + H+ + Catechol | cytosol | 1.3.1.20 | - | -
rxn00609: 1L-myo-Inositol-1-phosphate lyase (isomerizing) | Inositol 1-phosphate <=> D-glucose-6-phosphate | cytosol | 5.5.1.4 | - | -
rxn00622: Glycerophosphodiester glycerophosphohydrolase | H2O + Glycerophosphodiester => Alcohol + Glycerol-3-phosphate | cytosol | 3.1.4.46 | - | -
rxn12013: thiol-containing-reductant:hydroperoxide oxidoreductase | H2O + Alcohol + R-S-S-R => 2 RSH + ROOH | cytosol | 1.11.1.15 | - | -
rxn07199: thiol-containing-reductant:hydroperoxide oxidoreductase | 2 RSH + ROOH <=> H2O + ROH + R-S-S-R | cytosol | 1.11.1.15 | - | -
rxn09108: Phosphatidylglycerol synthase (n-C12:0) | Glycerol-3-phosphate + CDP-1,2-didodecanoylglycerol <=> CMP + Phosphatidylglycerophosphate didodecanoyl | cytosol | 2.7.8.5 | - | -
rxn09109: Phosphatidylglycerol synthase (n-C14:0) | Glycerol-3-phosphate + CDP-1,2-ditetradecanoylglycerol <=> CMP + Phosphatidylglycerophosphate ditetradecanoyl | cytosol | 2.7.8.5 | - | -
rxn09110: Phosphatidylglycerol synthase (n-C14:1) | Glycerol-3-phosphate + CDP-1,2-ditetradec-7-enoylglycerol <=> CMP + Phosphatidylglycerophosphate ditetradec-7-enoyl | cytosol | 2.7.8.5 | - | -
rxn09111: Phosphatidylglycerol synthase (n-C16:0) | Glycerol-3-phosphate + CDP-1,2-dihexadecanoylglycerol => CMP + Phosphatidylglycerophosphate dihexadecanoyl | cytosol | 2.7.8.5 | - | -
rxn09112: Phosphatidylglycerol synthase (n-C16:1) | Glycerol-3-phosphate + CDP-1,2-dihexadec-9-enoylglycerol <=> CMP + Phosphatidylglycerophosphate dihexadec-9-enoyl | cytosol | 2.7.8.5 | - | -
rxn09114: Phosphatidylglycerol synthase (n-C18:1) | Glycerol-3-phosphate + CDP-1,2-dioctadec-11-enoylglycerol <=> CMP + Phosphatidylglycerophosphate dioctadec-11-enoyl | cytosol | 2.7.8.5 | - | -
rxn00743: Glycerone phosphate phosphohydrolase (alkaline optimum) | H2O + Glycerone-phosphate => Phosphate + H+ + Glycerone | cytosol | 3.1.3.1 | - | -
rxn00889: sn-Glycero-3-phospho-1-inositol glycerophosphohydrolase | H2O + sn-glycero-3-Phospho-1-inositol => Glycerol-3-phosphate + L-Inositol | cytosol | 3.1.4.44, 3.1.4.46 | - | -
rxn00925: Phenol sulfate sulfohydrolase | H2O + Arylsulfate => Sulfate + H+ + Phenol | cytosol | 3.1.6.1 | - | -
rxn00955: S-(5-deoxy-D-ribos-5-yl)-L-homocysteine homocysteine-lyase | H2O + S-Ribosylhomocysteine => D-Ribose + Homocysteine | cytosol | 4.4.1.21 | - | -
rxn01052: Cellobiose 2-epimerase | CELB <=> D-Glucosyl-D-mannose | cytosol | 5.1.3.11 | - | -
rxn01228: Lactose 6-phosphate galactohydrolase | H2O + Lactose-6-phosphate => Phosphate + H+ + LACT | cytosol | 3.2.1.23 | - | -
rxn00816: Lactose galactohydrolase | H2O + LACT => D-Glucose + Galactose | cytosol | 3.2.1.108, 3.2.1.23 | - | -
rxn08129: Amylomaltase (maltohexaose) | Maltose + Maltohexaose <=> D-Glucose + Maltoheptaose | cytosol | 2.4.1.25 | - | -
rxn09978: beta-glucosidase (methyl-alpha-D-glucoside) | H2O + alpha-Methyl-D-glucoside <=> D-Glucose + Methanol | cytosol | 3.2.1.21 | - | -
rxn09979: beta-glucosidase | H2O + beta-Methylglucoside <=> D-Glucose + Methanol | cytosol | 3.2.1.21 | - | -
rxn06196: Protein-L-glutamate-O4-methyl-ester acylhydrolase | H2O + Protein glutamate methyl ester <=> H+ + Methanol + Protein glutamate | cytosol | 3.1.1.61 | - | -
rxn06195: S-Adenosyl-L-methionine:protein-L-glutamate O-methyltransferase | S-Adenosyl-L-methionine + Protein glutamate => S-Adenosyl-homocysteine + Protein glutamate methyl ester | cytosol | 2.1.1.80 | - | -
rxn09557: uroporphyrinogen methyltransferase | 2 S-Adenosyl-L-methionine + UroporphyrinogenIII <=> 2 S-Adenosyl-homocysteine + 4 H+ + Sirohydrochlorin | cytosol | 2.1.1.107 | - | -
rxn12221: sirohydrochlorin ferrochelatase | Fe2+ + Sirohydrochlorin <=> 2 H+ + Siroheme | cytosol | - | - | -
rxn08582: aldose-1-epimerase | beta D-Galactose <=> Galactose | cytosol | 5.1.3.3 | - | -
rxn01237: butanoate:NAD+ delta2-oxidoreductase | NADH + H+ + 2-Butenoate => NAD + Butyrate | cytosol | 1.3.1.31 | - | -
rxn01321: N-Acyl-O-acetylneuraminate O-acetylesterase | H2O + N-Acetyl-O-acetylneuraminate => Acetate + H+ + Neu5Ac | cytosol | 3.1.1.53 | - | -
rxn01346: CTP:Sedoheptulose 7-phosphate 1-phosphotransferase | CTP + Sedoheptulose7-phosphate => CDP + Sedoheptulose 1,7-bisphosphate | cytosol | 2.7.1.11 | - | -
rxn01348: ITP:Sedoheptulose 7-phosphate 1-phosphotransferase | ITP + Sedoheptulose7-phosphate => IDP + Sedoheptulose 1,7-bisphosphate | cytosol | 2.7.1.11 | - | -
rxn01441: N-Sulfo-D-glucosamine sulfohydrolase | H2O + N-Sulfo-D-glucosamine => Sulfate + GLUM | cytosol | 3.10.1.1 | - | -
rxn01562: Pyrimidine-5'-nucleotide phosphoribo(deoxyribo)hydrolase | H2O + Pyrimidine 5'-nucleotide => 3 H+ + ribose-5-phosphate + Pyrimidine | cytosol | 3.2.2.10 | - | -
rxn01650: Pyrimidine-nucleoside:orthophosphate alpha-D-ribosyltransferase | Phosphate + N-D-Ribosylpyrimidine <=> Pyrimidine + Ribose 1-phosphate | cytosol | 2.4.2.2 | - | -
rxn01684: Purine nucleoside:orthophosphate ribosyltransferase | Phosphate + H+ + Nebularine <=> Purine + Ribose 1-phosphate | cytosol | 2.4.2.1 | - | -
rxn01741: Shikimate:NADP+ 5-oxidoreductase | NADPH + H+ + 5-Dehydroshikimate => NADP + Shikimate | cytosol | 1.1.1.25 | - | -
rxn01748: Allantoin amidohydrolase | H2O + Allantoin => H+ + Allantoate | cytosol | 3.5.2.5 | - | -
rxn01829: L-Arabinono-1,5-lactone lactonohydrolase | H2O + L-Arabinono-1,5-lactone => H+ + L-Arabinonate | cytosol | 3.1.1.17 | - | -
rxn01982: 2-Acyl-sn-glycero-3-phosphocholine acylhydrolase | H2O + 3-Lysolecithin => Carboxylic acid + H+ + Glycerophosphocholine | cytosol | 3.1.1.5 | - | -
rxn02046: D-O-Phosphoserine phosphohydrolase | H2O + D-O-Phosphoserine => Phosphate + H+ + D-Serine | cytosol | 3.1.3.3 | - | -
rxn02138: dTDPglucose 4-epimerase | dTDPglucose <=> dTDP-galactose | cytosol | 5.1.3.2 | - | -
rxn02187: 2-Acetolactate methylmutase | 2-Oxo-3-hydroxyisovalerate => ALCTT | cytosol | 5.4.99.3, 1.1.1.86 | - | -
rxn02195: 3'-Ribonucleotide phosphohydrolase | H2O + 3'-Ribonucleotide => Phosphate + H+ + Ribonucleoside | cytosol | 3.1.3.6 | - | -
rxn02410: 1-Palmitoylglycerol-3-phosphate:NADP+ oxidoreductase | NADPH + H+ + Palmitoylglycerone phosphate => NADP + 1-Palmitoylglycerol 3-phosphate | cytosol | 1.1.1.101 | - | -
rxn02425 | H2O + L-methylmalonyl-CoA => CoA + H+ + Methylmalonate | cytosol | - | - | -
rxn02454: Nucleoside-2',3'-cyclic-phosphate 3'-nucleotidohydrolase | H2O + 2',3'-Cyclic nucleotide => Nucleoside 3'-phosphate | cytosol | 3.1.4.16 | - | -
rxn02581: Galactosylglycerol galactohydrolase | H2O + Galactosylglycerol => Glycerol + Galactose | cytosol | 3.2.1.23 | - | -
rxn02822: Digalactosylceramide galactohydrolase | H2O + Digalactosylceramide => Galactose + Cerebroside | cytosol | 3.2.1.22 | - | -
rxn02875: N-Acetylmuramoyl-Ala amidohydrolase | H2O + N-Acetylmuramoyl-Ala <=> L-Alanine + N-Acetyl-D-muramoate | cytosol | 3.5.1.28 | - | -
rxn14346: N-Acetylmuramoyl-Ala amidohydrolase | H2O + N-Acetylmuramoyl-Ala <=> L-Alanine + N-Acetylmuramate | cytosol | 3.5.1.28 | - | -
rxn02922: Trihexosylceramide N-acetylhexosaminohydrolase | H2O + Globoside => N-Acetyl-D-chondrosamine + Trihexosylceramide | cytosol | 3.2.1.52 | - | -
rxn02936: 3-Phospho-D-erythronate hydro-lyase | 3-Phospho-D-erythronate <=> H2O + Phosphoenol-4-deoxy-3-tetrulosonate | cytosol | 4.2.1.11 | - | -
rxn03008: Androstan-3alpha,17beta-diol:NAD+ oxidoreductase | NADH + H+ + Androstanolone => NAD + Androstan-3alpha,17beta-diol | cytosol | 1.1.1.53 | - | -
rxn03036: Glycoprotein-N-acetyl-D-glucosaminyl-phospho-D-mannose | H2O + Glycoprotein N-acetyl-D-glucosaminyl-phospho-D-mannose => N-Acetyl-D-glucosamine + Glycoprotein phospho-D-mannose | cytosol | 3.1.4.45 | - | -
rxn13990: ATP:N-acetyl-D-glucosamine 1-phosphotransferase | ATP + N-Acetyl-D-glucosamine <=> ADP + N-Acetyl-D-glucosamine1-phosphate | cytosol | 2.7.1.162 | - | -
rxn08038: N-acetyl-D-glucosamine 1-phosphatase (periplasm) | H2O + N-Acetyl-D-glucosamine1-phosphate => Phosphate + H+ + N-Acetyl-D-glucosamine | cytosol | 3.1.3.10 | - | -
rxn03102: 1-(1-Alkenyl)-sn-glycero-3-phosphocholine acylhydrolase | H2O + 1-Alkenylglycerophosphocholine => H+ + Glycerophosphocholine + Alkenate | cytosol | 3.1.1.5 | - | -
rxn03264: ATP:L-methione S-adenosyltransferase | H2O + ATP + Selenomethionine <=> Phosphate + PPi + Se-Adenosylselenomethionine | cytosol | 2.5.1.6 | - | -
rxn03269: dTDP-6-deoxy-L-mannose:NADP+ 4-oxidoreductase | NADPH + H+ + GDP-4-oxo-L-rhamnose => NADP + GDP-L-rhamnose | cytosol | 1.1.1.133 | - | -
rxn03409: Undecaprenyl-diphospho-N-acetylmuramoyl-(N-acetylglucosamine)- | ATP + NH3 + Undecaprenyl-diphospho-N-acetylmuramoyl--N-acetylglucosamine-L-ala-D-glu-meso-2-6-diaminopimeloyl-D-ala-D-ala => ADP + Phosphate + H+ + Undecaprenyl-diphospho-N-acetylmuramoyl-(N-acetylglucosamine)-L-alanyl-D-glutaminyl-meso-2,6-diaminopimeloyl-D-alanyl-D-alanine | cytosol | 6.3.1.2 | - | -
rxn03462: Gal-beta1->3GalNAc-beta1->4Gal-beta1->4Glc-beta1->1'Cer | H2O + GA1 => Galactose + GA2 | cytosol | 3.2.1.23 | - | -
rxn02495: beta-D-Galactosyl-1,4-beta-D-glucosylceramide | H2O + GA2 => N-Acetyl-D-chondrosamine + LacCer | cytosol | 3.2.1.52 | - | -
rxn03891: trans-hexaprenyltranstransferase | Isopentenyldiphosphate + all-trans-Hexaprenyl diphosphate => PPi + all-trans-Heptaprenyl diphosphate | cytosol | 2.5.1.30 | - | -
rxn12008 | Isopentenyldiphosphate + all-trans-Heptaprenyl diphosphate => PPi + Farnesylfarnesylgeraniol | cytosol | 2.5.1.- | - | -
rxn05028: (E)-octaprenyl-diphosphate:isopentenyl-diphosphate | Isopentenyldiphosphate + Farnesylfarnesylgeraniol => PPi + Solanesyl diphosphate | cytosol | 2.5.1.11 | - | -
rxn14012: (E)-nonaprenyl-diphosphate:isopentenyl-diphosphatenonaprenyltranstransferase | Isopentenyldiphosphate + Solanesyl diphosphate => PPi + all trans Decaprenyl diphosphate | cytosol | 2.5.1.- | - | -
rxn05030: di-trans,poly-cis-decaprenyl-diphosphate:isopentenyl-diphosphate | Isopentenyldiphosphate + all trans Decaprenyl diphosphate => PPi + Bactoprenyl diphosphate | cytosol | 2.5.1.31 | - | -
rxn08958: murein polymerizing transglycosylase 2 (three linked units) | Undecaprenyl-diphospho-N-acetylmuramoyl--N-acetylglucosamine-L-ala-D-glu-meso-2-6-diaminopimeloyl-D-ala-D-ala + two linked disacharide pentapeptide murein units (uncrosslinked, middle of chain) <=> Bactoprenyl diphosphate + three linked disacharide pentapeptide murein units (uncrosslinked, middle of chain) | cytosol | - | - | -
rxn08889: murein crosslinking transpeptidase 1A:(A2pm->D-ala) (periplasm) | three linked disacharide pentapeptide murein units (uncrosslinked, middle of chain) <=> 2 D-Alanine + three disacharide linked murein units (pentapeptide crosslinked tetrapeptide (A2pm->D-ala) tetrapeptide corsslinked tetrapeptide (A2pm->D-ala)) (middle of chain) | cytosol | - | - | -
rxn08890: murein D,D-carboxypeptidase (murein5px4p) (periplasm) | H2O + two disacharide linked murein units, pentapeptide crosslinked tetrapeptide (A2pm->D-ala) (middle of chain) <=> D-Alanine + two disacharide linked murein units, tetrapeptide corsslinked tetrapeptide (A2pm->D-ala) (middle of chain) | cytosol | 3.4.16.4 | - | -
rxn08891: murein D,D-carboxypeptidase (murein5px4px4p) (periplasm) | H2O + three disacharide linked murein units (pentapeptide crosslinked tetrapeptide (A2pm->D-ala) tetrapeptide corsslinked tetrapeptide (A2pm->D-ala)) (middle of chain) <=> D-Alanine + three disacharide linked murein units (tetrapeptide crosslinked tetrapeptide (A2pm->D-ala) & tetrapeptide corsslinked tetrapeptide (A2pm->D-ala)) (middle of chain) | cytosol | 3.4.16.4 | - | -
rxn08892: murein D,D-carboxypeptidase (murein5p5p) (periplasm) | H2O + two linked disacharide pentapeptide murein units (uncrosslinked, middle of chain) <=> D-Alanine + two linked disacharide pentapeptide and tetrapeptide murein units (uncrosslinked, middle of chain) | cytosol | 3.4.16.4 | - | -
rxn08893: murein D,D-carboxypeptidase (murein5p4p) (periplasm) | H2O + two linked disacharide pentapeptide and tetrapeptide murein units (uncrosslinked, middle of chain) <=> D-Alanine + two linked disacharide tetrapeptide murein units (uncrosslinked, middle of chain) | cytosol | 3.4.16.4 | - | -
rxn08894: murein D,D-carboxypeptidase (murein5p3p) (periplasm) | H2O + two linked disacharide pentapeptide and tripeptide murein units (uncrosslinked, middle of chain) <=> D-Alanine + two linked disacharide tetrapeptide and tripeptide murein units (uncrosslinked, middle of chain) | cytosol | 3.4.16.4 | - | -
rxn08929: murein L,D-carboxypeptidase (murein4p3p) (periplasm) | H2O + two linked disacharide tetrapeptide and tripeptide murein units (uncrosslinked, middle of chain) <=> D-Alanine + two linked disacharide tripeptide murein units (uncrosslinked, middle of chain) | cytosol | 3.4.17.13 | - | -
rxn08897: murein D,D-endopeptidase (murein5px4p) (periplasm) | H2O + two disacharide linked murein units, pentapeptide crosslinked tetrapeptide (A2pm->D-ala) (middle of chain) <=> two linked disacharide pentapeptide and tetrapeptide murein units (uncrosslinked, middle of chain) | cytosol | - | - | -
rxn03902: UDPMurAc(oyl-L-Ala-D-gamma-Glu-L-Lys-D-Ala-D-Ala):undecaprenyl- | Undecaprenylphosphate + UDP-N-acetylmuramoyl-L-alanyl-D-glutamyl-L-lysyl-D-alanyl-D-alanine <=> UMP + N-acetylmuramoyl-L-alanyl-D-glutamyl-L-lysyl-D-alanyl-D-alanine-diphosphoundecaprenol | cytosol | 2.7.8.13 | - | -
rxn03405: UDP-N-acetylglucosamine-N-acetylmuramyl-(pentapeptide)pyrophosphoryl-undecaprenol N-acetylglucosamine transferase | UDP-N-acetylglucosamine + N-acetylmuramoyl-L-alanyl-D-glutamyl-L-lysyl-D-alanyl-D-alanine-diphosphoundecaprenol <=> UDP + Undecaprenyl-diphospho-N-acetylmuramoyl-(N-acetylglucosamine)-L-alanyl-D-glutamyl-L-lysyl-D-alanyl-D-alanine | cytosol | 2.4.1.227 | - | -
rxn03406: Undecaprenyl-diphospho-N-acetylmuramoyl-(N-acetylglucosamine)- | ATP + NH3 + Undecaprenyl-diphospho-N-acetylmuramoyl-(N-acetylglucosamine)-L-alanyl-D-glutamyl-L-lysyl-D-alanyl-D-alanine => ADP + Phosphate + H+ + Undecaprenyl-diphospho-N-acetylmuramoyl-(N-acetylglucosamine)-L-alanyl-D-glutaminyl-L-lysyl-D-alanyl-D-alanine | cytosol | 6.3.1.2 | - | -
rxn03990: nitric oxide, NAD(P)H2:oxygen oxidoreductase | NADH + 2 O2 + 2 NO => NAD + H+ + 2 Nitrate | cytosol | 1.14.12.17 | - | -
rxn14173: Nitrite:(acceptor) oxidoreductase | 2 H+ + 2 Cytochrome c2+ + Nitrate => H2O + Nitrite + 2 Cytochrome c3+ | cytosol | 1.7.99.4 | - | -
rxn03991: nitric oxide, NADPH2:oxygen oxidoreductase | NADPH + 2 O2 + 2 NO => NADP + H+ + 2 Nitrate | cytosol | 1.14.12.17 | - | -
rxn04286 | dTDP-4-oxo-6-deoxy-D-glucose <=> dTDP-3-oxo-6-deoxy-D-glucose | cytosol | - | - | -
rxn04866 | NADPH + H+ + GDP-4-keto-6-L-deoxygalactose => NADP + GDP-L-fucose | cytosol | 1.1.1.271 | - | -
rxn05050: 5'-ribonucleotide phosphohydrolase | H2O + 5'-Ribonucleotide => Phosphate + H+ + Ribonucleoside | cytosol | 3.1.3.5 | - | -
rxn05762: Chloride:hydrogen-peroxide oxidoreductase | H2O2 + 2 Cl- + 2 RH <=> 2 H2O + 2 RCl | cytosol | 1.11.1.10 | - | -
rxn13963: chloride:hydrogen-peroxide oxidoreductase | H2O2 + Cl- + RH <=> 2 H2O + RCl | cytosol | 1.11.1.10 | - | -
rxn05824: Acyl-CoA hydrolase | H2O + Acyl-CoA => CoA + Carboxylic acid + H+ | cytosol | 3.1.2.18, 3.1.2.19, 3.1.2.20 | - | -
rxn05874: Orthophosphoric-monoester phosphohydrolase (alkaline optimum) | H2O + Phosphate monoester => Phosphate + Alcohol + H+ | cytosol | 3.1.3.1, 3.1.3.2 | - | -
rxn05934: L-Histidinal:NAD+ oxidoreductase | 2 NADH + H+ + L-Histidine => H2O + 2 NAD + L-Histidinal | cytosol | 1.1.1.23 | - | -
rxn05962: 2-Lysophosphatidylcholine acylhydrolase | 2 H2O + Lecithin => 2 Carboxylic acid + 2 H+ + Glycerophosphocholine | cytosol | 3.1.1.5 | - | -
rxn05979: (S)-2-Hydroxy-acid:oxygen 2-oxidoreductase | O2 + (S)-2-Hydroxyacid => H2O2 + 2-Oxo acid | cytosol | 1.1.3.15 | - | -
rxn05778 | NADH + NH3 + 2-Oxo acid => H2O + NAD + alpha-Amino acid | cytosol | 1.4.1.1, 1.4.1.2, 1.4.1.3, 1.4.1.4, 1.4.1.5, 1.4.1.7, 1.4.1.8, 1.4.1.9, 1.4.1.10, 1.4.1.12, 1.4.1.15, 1.4.1.19, 1.4.1.20 | - | -
rxn05779 | NADPH + NH3 + 2-Oxo acid => H2O + NADP + alpha-Amino acid | cytosol | 1.4.1.1, 1.4.1.2, 1.4.1.3, 1.4.1.4, 1.4.1.5, 1.4.1.7, 1.4.1.8, 1.4.1.9, 1.4.1.10, 1.4.1.12, 1.4.1.15, 1.4.1.19, 1.4.1.20 | - | -
rxn05994: acyl-[acyl-carrier-protein]:NAD+ oxidoreductase | NADH + H+ + trans-2,3-Dehydroacyl-[acyl-carrier protein] => NAD + Acyl-[acyl-carrier protein] | cytosol | 1.3.1.9 | - | -
rxn05995: Acyl-[acyl-carrier protein]:NADP+ oxidoreductase (A-specific) | NADPH + H+ + trans-2,3-Dehydroacyl-[acyl-carrier protein] => NADP + Acyl-[acyl-carrier protein] | cytosol | 1.3.1.10, 1.3.1.39 | - | -
rxn06108: NADH:ubiquinone oxidoreductase | NADH + H+ + Q => NAD + QH2 | cytosol | 1.6.5.3 | - | -
rxn06218: 1,2-Diacyl-sn-glycerol acylhydrolase | H2O + 1,2-Diacyl-sn-glycerol => Carboxylic acid + H+ + 2-Glyceride | cytosol | 3.1.1.3 | - | -
rxn06285 | S-Adenosyl-L-methionine + DNA adenine => S-Adenosyl-homocysteine + H+ + DNA 6-methylaminopurine | cytosol | 2.1.1.72 | - | -
rxn06298: tRNA-uridine uracilmutase | tRNA uridine => tRNA pseudouridine | cytosol | 5.4.99.12 | - | -
rxn06328: alpha-L-fucoside fucohydrolase | H2O + alpha-L-Fucoside => Alcohol + L-Fucose | cytosol | 3.2.1.51 | - | -
rxn06347: (3R)-3-Hydroxyacyl-CoA hydro-lyase | (R)-3-Hydroxyacyl-CoA <=> H2O + cis-2,3-Dehydroacyl-CoA | cytosol | 4.2.1.17 | - | -
rxn06489: Monoamide of a dicarboxylic acid amidohydrolase | H2O + Monoamide of a dicarboxylic acid => NH3 + Dicarboxylate | cytosol | 3.5.1.3 | - | -
rxn06522: Monocarboxylic acid amide amidohydrolase | H2O + Monocarboxylic acid amide => NH3 + Carboxylic acid | cytosol | 3.5.1.4 | - | -
rxn06525: NADH:protein-disulfide oxidoreductase | NAD + Protein dithiol => NADH + H+ + Protein disulfide | cytosol | 1.8.1.8 | - | -
rxn06526: NADPH:protein-disulfide oxidoreductase | NADP + Protein dithiol <=> NADPH + H+ + Protein disulfide | cytosol | 1.8.1.8 | - | -
rxn06584: S-(2-Hydroxyacyl)glutathione hydrolase | H2O + S-(2-Hydroxyacyl)glutathione => GSH + 2-Hydroxy carboxylate | cytosol | 3.1.2.6 | - | -
rxn06701: Digalactosyl-diacylglycerol galactohydrolase | H2O + DGDG => Galactose + MGDG | cytosol | 3.2.1.22 | - | -
rxn06726: Biotin:apo-[acetyl-CoA:carbondioxide ligase (ADP-forming)] ligase | ATP + H+ + BIOT + Apo-[acetyl-CoA carboxylase] => PPi + AMP + Holo-[acetyl-CoA carboxylase] | cytosol | 6.3.4.15 | - | -
rxn06751: D-Galactosyl-N-acetyl-D-galactosaminyl-(N-acetylneuraminyl)-D- | H2O + GM1 => Galactose + GM2 | cytosol | 3.2.1.23 | - | -
rxn06768: Formate acetyltransferase-glycine | S-Adenosyl-L-methionine + Dihydroflavodoxin + [Formate C-acetyltransferase]-glycine <=> L-Methionine + 5'-Deoxyadenosine + Flavodoxin semiquinone + [Formate C-acetyltransferase]-glycin-2-yl radical | cytosol | 1.97.1.4 | - | -